One subsystem of AGORA 1.03 Fusobacterium nucleatum subsp. nucleatum ATCC 25586, a genome-scale metabolic model of Fusobacterium nucleatum subsp. nucleatum ATCC 25586: 5 reactions and 8 genes.

1. Histidase
   L-histidine => Ammonium + Urocanate  (cytosol)
   Genes: g.191.peg.1412 or g.191.peg.52

2. Urocanase, EC 4.2.1.49
   Water + Urocanate => 4-Imidazolone-5-propanoate  (cytosol)
   Genes: g.191.peg.1004 or g.191.peg.247

3. Imidazolonepropionase, EC 3.5.2, 3.5.2.7
   4-Imidazolone-5-propanoate + Water => N-Formimidoyl-L-glutamate + proton  (cytosol)
   Genes: g.191.peg.547 or g.191.peg.1301

4. formimidoylglutamase, EC 3.5.3.8
   N-Formimidoyl-L-glutamate + Water + proton => Formamide + L-glutamate(1-)  (cytosol)
   Genes: ((g.191.peg.797)) or ((g.191.peg.13))

5. Glutamate Formimidoyltransferase, EC 2.1.2.5, 4.3.1.4
   N-Formimidoyl-L-glutamate + proton + 5,6,7,8-Tetrahydrofolate => 5-Formiminotetrahydrofolate + L-glutamate(1-)  (cytosol)

Subsystem: Histidine metabolism